Thiamine metabolism in Streptococcus pneumoniae NP112
Subsystem of AGORA2 Streptococcus pneumoniae NP112, a genome-scale metabolic model of Streptococcus pneumoniae NP112, version 2.01. It holds 9 reactions and 12 genes.

reaction | equation | compartment | EC | gene rule | PMID
tRNA uracil 4-sulfurtransferase | Adenylyl-[ThiS protein] + S-sulfanylcysteine-[IscS protein] + NADPH <-> AMP + HS-[IscS protein] + NADP+ + Thiocarboxy-[ThiS protein] | cytosol | - | 760882.3.825_15.peg | -
thiazole phosphate synthesis | ATP + L-cysteine + 1-deoxy-D-xylulose 5-phosphate + L-tyrosine -> 4-Hydroxy-benzyl alcohol + 4-Methyl-5-(2-phosphoethyl)-thiazole + L-alanine + AMP + CO2 + H2O + H+ + Diphosphate | cytosol | - | unknown genes and SPAR141_RS07965 and unknown genes | -
thiamine-phosphate diphosphorylase | 2-Methyl-4-amino-5-hydroxymethylpyrimidine diphosphate + 4-Methyl-5-(2-phosphoethyl)-thiazole + H+ -> Diphosphate + Thiamin monophosphate | cytosol | 2.5.1.3 | SPAR141_RS06230 or SPAR141_RS06195 | -
Thiamine-phosphate diphosphorylase | 2-Methyl-4-amino-5-hydroxymethylpyrimidine diphosphate + 4-Methyl-5-[2-(phosphonooxy)ethyl]-1,3-thiazole-2-carboxylate + 2 H+ <-> CO2 + Diphosphate + Thiamin monophosphate | cytosol | - | 760882.3.662_5.peg or 760882.3.669_5.peg | -
Thiamin Pyrophosphokinase (Ec 2.7.6.2) | ATP + Thiamin -> AMP + H+ + Thiamine diphosphate | cytosol | 2.7.6.2 | SPAR141_RS12070 | -
thiaminase | H2O + Thiamin -> 4-Amino-5-hydroxymethyl-2-methylpyrimidine + 4-Methyl-5-(2-hydroxyethyl)-thiazole + H+ | cytosol | 3.5.99.2 | SPAR141_RS06215 | -
hydroxymethylpyrimidine kinase (ATP) | 4-Amino-5-hydroxymethyl-2-methylpyrimidine + ATP -> 4-Amino-2-methyl-5-phosphomethylpyrimidine + ADP + H+ | cytosol | 2.7.1.49 | SPAR141_RS06235 | -
phosphomethylpyrimidine kinase | 4-Amino-2-methyl-5-phosphomethylpyrimidine + ATP -> 2-Methyl-4-amino-5-hydroxymethylpyrimidine diphosphate + ADP | cytosol | 2.7.4.7 | 760882.3.670_18.peg | -
hydroxyethylthiazole kinase | 4-Methyl-5-(2-hydroxyethyl)-thiazole + ATP -> 4-Methyl-5-(2-phosphoethyl)-thiazole + ADP + H+ | cytosol | 2.7.1.50 | SPAR141_RS06190 or SPAR141_RS06225 | -

Genes: SPAR141_RS06190, SPAR141_RS06225, SPAR141_RS06235, 760882.3.670_18.peg, 760882.3.825_15.peg, SPAR141_RS07965, SPAR141_RS12070, SPAR141_RS06215, SPAR141_RS06230, SPAR141_RS06195, 760882.3.662_5.peg, 760882.3.669_5.peg